AGORA2 Pseudomonas aeruginosa DQ8: Unassigned
Organism: Pseudomonas aeruginosa DQ8
5 reactions and 12 genes.
Reactions are grouped by the subsystem they have in other AGORA2 strains.

1. Propanoate:CoA ligase (AMP-forming) irreversible
   ATP + H+ + Propionate => Propinol adenylate + Diphosphate  (cytoplasm)
   Genes: B350_RS0107955 or WP_003110260.1 or B350_RS0118945 or WP_003095161.1

2. Propinol Adenylate:Coa Ligase (AMP-Forming) Ec:6.2.1.17 Ec:6.2.1.1
   Propinol adenylate + CoA <=> AMP + H+ + Propanoyl-CoA  (cytoplasm)
   Genes: B350_RS0107955 or WP_003110260.1 or B350_RS0118945 or WP_003095161.1

3. ATP:(R)-Glycerate 3-Phosphotransferase Ec:2.7.1.31
   ATP + D-glycerate => 3-Phospho-D-glycerate + ADP + H+  (cytoplasm)
   Genes: B350_RS0107005 or B350_RS0128525 or WP_019396823.1 or B350_RS0129705 or B350_RS0117955 or WP_019396294.1

4. Isocitrate:NADP+ Oxidoreductase (Decarboxylating) Ec:1.1.1.42
   Isocitrate + NADP+ <=> oxalatosuccinate(3-) + H+ + NADPH  (cytoplasm)
   Genes: B350_RS0103870 or B350_RS0103875

5. Oxalosuccinate:NADP+ Oxidoreductase (Decarboxylating) Ec:1.1.1.42
   oxalatosuccinate(3-) + H+ => 2-Oxoglutarate + CO2  (cytoplasm)
   Genes: B350_RS0103870 or B350_RS0103875

Genes: B350_RS0103870, B350_RS0103875, B350_RS0107955, WP_003110260.1, B350_RS0118945, WP_003095161.1, B350_RS0107005, B350_RS0128525, WP_019396823.1, B350_RS0129705, B350_RS0117955, WP_019396294.1